KBase model GCF_000471965.1: Nicotinate and nicotinamide metabolism
Organism: Blattabacterium sp. (Nauphoeta cinerea)
9 reactions and 4 genes.
The model file names no subsystems; reactions are grouped by the subsystem or pathway that their identifiers have in BiGG, VMH, KEGG or MetaCyc, so a group may be only a fragment of its pathway.

- Phosphate + N-Ribosylnicotinamide <-> H+ + Nicotinamide + Ribose 1-phosphate in the cytosol. N-Ribosylnicotinamide:orthophosphate ribosyltransferase (EC 2.4.2.1), encoded by K645_RS01840.
- Phosphate + Nicotinate D-ribonucleoside <-> H+ + Niacin + Ribose 1-phosphate in the cytosol. Nicotinate D-ribonucleoside:orthophosphate ribosyltransferase (EC 2.4.2.1), encoded by K645_RS01840.
- PPi + Nicotinate ribonucleotide <-> PRPP + Niacin in the cytosol. Nicotinate D-ribonucleotide:diphosphate phosphoribosyltransferase (EC 2.4.2.11), encoded by K645_RS01030.
- H+ + PRPP + Quinolinate -> CO2 + PPi + Nicotinate ribonucleotide in the cytosol. Nicotinate-nucleotide:pyrophosphate phosphoribosyltransferase (carboxylating) (EC 2.4.2.19), no gene assigned.
- AMP + 2 H+ + Nicotinate ribonucleotide -> H2O + Deamido-NAD in the cytosol. Deamino-NAD+ nucleotidohydrolase (EC 3.6.1.22, 3.6.1.9), no gene assigned.
- ATP + NH3 + Deamido-NAD -> NAD + PPi + AMP + 2 H+ in the cytosol. deamido-NAD+:ammonia ligase (AMP-forming) (EC 6.3.1.5, 6.3.5.1), encoded by K645_RS02810.
- ATP + NAD <-> NADP + ADP + H+ in the cytosol. ATP:NAD+ 2'-phosphotransferase (EC 2.7.1.23), encoded by K645_RS00435.
- O2 + L-Aspartate -> H2O2 + H+ + Iminoaspartate in the cytosol. L-aspartate:oxygen oxidoreductase (EC 1.4.3.16), no gene assigned.
- Glycerone-phosphate + Iminoaspartate -> 2 H2O + Phosphate + Quinolinate in the cytosol. glycerone phosphate:iminosuccinate alkyltransferase (cyclizing) (EC 2.5.1.72), no gene assigned.

Genes: K645_RS01840, K645_RS01030, K645_RS00435, K645_RS02810